One subsystem of . (ModelSEED/MicrobiomeNotebooks), a genome-scale metabolic model of Veillonella dispar ATCC 17748: 3 reactions and 2 genes.
The model file names no subsystems; reactions are grouped by the subsystem or pathway that their identifiers have in BiGG, VMH, KEGG or MetaCyc, so a group may be only a fragment of its pathway.

reaction | equation | compartment | EC | gene rule | PMID
ATP:acetate phosphotransferase | ATP + Acetate <=> ADP + Acetylphosphate | cytosol | 2.7.2.1, 2.7.2.15 | NBPJEL_03190 | -
acetyl-CoA:phosphate acetyltransferase | Phosphate + Acetyl-CoA <=> CoA + Acetylphosphate | cytosol | 2.3.1.8 | NBPJEL_09305 | -
acetyl-phosphate:sulfite S-acetyltransferase (acyl-phosphate hydrolysing, 2-oxoethyl-forming) | Sulfite + Acetylphosphate => Phosphate + Sulfoacetaldehyde | cytosol | 2.3.3.15 | - | -

Subsystem: Taurine and hypotaurine metabolism